One subsystem of Path2Models BMID000000140598, a genome-scale metabolic model of Natranaerobius thermophilus (strain ATCC BAA-1301 / DSM 18059 / JW/NM-WN-LF): 18 reactions and 24 genes.
The model assigns no subsystems; reactions are grouped by the KEGG pathway of their KEGG reaction, so a group may be only a fragment of its pathway. Arrows are two-way because the pipeline did not curate directions.

reaction | equation | compartment | EC | gene rule | PMID
CDP-diacylglycerol:L-serine 3-phosphatidyltransferase | H(+) + CMP + 3-sn-phosphatidyl-L-serine ⇌ a CDP-diacylglycerol + L-serine | intracellular | 2.7.8.8 | Nther_0160 or Nther_1867 or MetaCyc_GHRL_177_MONOMER | -
CTP:phosphatidate cytidyltransferase | H(+) + diphosphate(3-) + a CDP-diacylglycerol ⇌ H(+) + a 1,2-diacylglycerol-3-phosphate + CTP(3-) | intracellular | 2.7.7.41 | Nther_1434 or MetaCyc_GHRL_1470_MONOMER | -
acyl-CoA:1-acyl-sn-glycerol-3-phosphate 2-O-acyltransferase | a 1,2-diacylglycerol-3-phosphate + CoA ⇌ 1-acyl-sn-glycerol 3-phosphate + acyl-CoA | intracellular | 2.3.1.51 | Nther_1639 or MetaCyc_GHRL_1680_MONOMER | -
acyl-CoA:sn-glycerol-3-phosphate 1-O-acyltransferase | CoA + 1-acyl-sn-glycerol 3-phosphate ⇌ acyl-CoA + sn-glycerol 3-phosphate(2-) | intracellular | 2.3.1.15 | Nther_1356 or Nther_1629 or MetaCyc_GHRL_1670_MONOMER | -
sn-Glycero-3-phosphoethanolamine glycerophosphohydrolase | H2O + sn-glycero-3-phosphoethanolamine zwitterion ⇌ H(+) + ethanolamine + sn-glycerol 3-phosphate(2-) | intracellular | 3.1.4.2, 3.1.4.46 | Nther_1117 | -
L-1-phosphatidylethanolamine:L-serine phosphatidyltransferase | ethanolamine + 3-sn-phosphatidyl-L-serine ⇌ sn-glycero-3-phosphoethanolamine zwitterion + L-serine | intracellular | 2.7.8.29 | Nther_0554 | -
Phsophatidyl-L-serine carboxy-lyase | H(+) + 3-sn-phosphatidyl-L-serine ⇌ CO(2) + sn-glycero-3-phosphoethanolamine zwitterion | intracellular | 4.1.1.65 | Nther_0554 or MetaCyc_GHRL_580_MONOMER or MetaCyc_GHRL_1458_MONOMER | -
sn-Glycerol-3-phosphate:NAD+ 2-oxidoreductase | H(+) + NADH(2-) + glycerone phosphate ⇌ sn-glycerol 3-phosphate(2-) + NAD(+) | intracellular | 1.1.1.261, 1.1.1.8, 1.1.1.94 | Nther_1628 | -
sn-Glycerol-3-phosphate:NADP+ 2-oxidoreductase | H(+) + NADPH + glycerone phosphate ⇌ NADP(+) + sn-glycerol 3-phosphate(2-) | intracellular | 1.1.1.261, 1.1.1.94 | Nther_1628 or MetaCyc_GHRL_1669_MONOMER | -
sn-Glycero-3-phosphocholine glycerophosphohydrolase | H2O + L-alpha-glycerophosphocholine ⇌ H(+) + sn-glycerol 3-phosphate(2-) + choline | intracellular | 3.1.4.2, 3.1.4.46 | Nther_1117 | -
CDP-diacylglycerol:sn-glycerol-3-phosphate 3-phosphatidyltransferase | H(+) + CMP + 3-(3-sn-phosphatidyl)-sn-glycerol 1-phosphate ⇌ a CDP-diacylglycerol + sn-glycerol 3-phosphate(2-) | intracellular | 2.7.8.5 | Nther_1468 or MetaCyc_GHRL_1504_MONOMER | -
CDP-diacylglycerol:phosphatidylglycerol 3-phosphatidyltransferase | H(+) + CMP + a cardiolipin ⇌ a CDP-diacylglycerol + sn-glycerol 3-phosphate(2-) | intracellular | 2.7.8.-, 2.7.8.5 | Nther_0638 | -
R07390 | alditol + a cardiolipin ⇌ 2 sn-glycerol 3-phosphate(2-) | intracellular | 2.7.8.- | Nther_0638 | -
Phosphatidylglycerophosphate phosphohydrolase | H2O + 3-(3-sn-phosphatidyl)-sn-glycerol 1-phosphate ⇌ sn-glycerol 3-phosphate(2-) + phosphate | intracellular | 3.1.3.27 | MetaCyc_GHRL_117_MONOMER | -
CTP:sn-glycerol-3-phosphate cytidylyltransferase | H(+) + diphosphate(3-) + CDP-glycerol(2-) ⇌ H(+) + CTP(3-) + sn-glycerol 3-phosphate(2-) | intracellular | 2.7.7.39 | - | -
CTP:1,2-diacyl-sn-glycerol 3-phosphotransferase | H(+) + a 1,2-diacylglycerol-3-phosphate + CDP ⇌ 1,2-diacyl-sn-glycerol + CTP(3-) | intracellular | 2.7.1.174 | Nther_1201 | -
ATP:1,2-diacylglycerol 3-phosphotransferase | H(+) + a 1,2-diacylglycerol-3-phosphate + ADP ⇌ ATP + 1,2-diacyl-sn-glycerol | intracellular | 2.7.1.107 | Nther_1201 or MetaCyc_GHRL_444_MONOMER or MetaCyc_GHRL_456_MONOMER or MetaCyc_GHRL_1229_MONOMER | -
1,2-diacyl-sn-glycerol 3-phosphate phosphohydrolase | 1,2-diacyl-sn-glycerol + phosphate ⇌ a 1,2-diacylglycerol-3-phosphate + H2O | intracellular | 3.1.3.4, 3.1.3.81 | Nther_1201 | -

Genes: Nther_0160, Nther_1867, MetaCyc_GHRL_177_MONOMER, Nther_1639, MetaCyc_GHRL_1680_MONOMER, Nther_1356, Nther_1629, MetaCyc_GHRL_1670_MONOMER, Nther_1201, MetaCyc_GHRL_444_MONOMER, MetaCyc_GHRL_456_MONOMER, MetaCyc_GHRL_1229_MONOMER, Nther_1117, Nther_1628, MetaCyc_GHRL_1669_MONOMER, Nther_1434, MetaCyc_GHRL_1470_MONOMER, Nther_0554, MetaCyc_GHRL_580_MONOMER, MetaCyc_GHRL_1458_MONOMER, Nther_1468, MetaCyc_GHRL_1504_MONOMER, Nther_0638, MetaCyc_GHRL_117_MONOMER

Subsystem: Glycerophospholipid metabolism